AGORA2 Staphylococcus epidermidis NIHLM020: Thiamine metabolism
Organism: Staphylococcus epidermidis NIHLM020
13 reactions and 25 genes.

- Glycine + O2 -> Hydrogen peroxide + Iminoglycine in the cytosol. Glycine oxidase (EC 1.4.3.19), encoded by 979213.3.1540.peg.
- 1-deoxy-D-xylulose 5-phosphate + Iminoglycine + Thiocarboxy-[ThiS protein] <-> 2-[(2R,5Z)-2-Carboxy-4-methylthiazol-5(2H)-ylidene]ethyl phosphate + 2 H2O + H+ + [ThiS protein] in the cytosol. Thiazole synthase, encoded by 979213.3.1542.peg.
- Glycine + H2O + O2 -> glyoxylate + Hydrogen peroxide + Ammonium in the cytosol. Glycine oxidase (EC 1.4.3.19, 1.4.3.3), encoded by HMPREF9981_RS03525 or thiO.
- Adenylyl-[ThiS protein] + S-sulfanylcysteine-[IscS protein] + NADPH <-> AMP + HS-[IscS protein] + NADP+ + Thiocarboxy-[ThiS protein] in the cytosol. tRNA uracil 4-sulfurtransferase, encoded by 979213.3.542_15.peg.
- ATP + L-cysteine + 1-deoxy-D-xylulose 5-phosphate + L-tyrosine -> 4-Hydroxy-benzyl alcohol + 4-Methyl-5-(2-phosphoethyl)-thiazole + L-alanine + AMP + CO2 + H2O + H+ + Diphosphate in the cytosol. thiazole phosphate synthesis, encoded by unknown genes and (EQW00_RS09585 or HMPREF9981_RS08685 or EQW00_RS06155) and HMPREF9981_RS03510 and HMPREF9981_RS03520 and HMPREF9981_RS03515.
- 2-Methyl-4-amino-5-hydroxymethylpyrimidine diphosphate + 4-Methyl-5-(2-phosphoethyl)-thiazole + H+ -> Diphosphate + Thiamin monophosphate in the cytosol. thiamine-phosphate diphosphorylase (EC 2.5.1.3), encoded by HMPREF9981_RS03530 or HMPREF9981_RS03020.
- ATP + Thiamin monophosphate -> ADP + Thiamine diphosphate in the cytosol. thiamine-phosphate kinase (EC 2.7.4.16), encoded by HMPREF9981_RS09475 or EQW00_RS10825.
- 2-Methyl-4-amino-5-hydroxymethylpyrimidine diphosphate + 4-Methyl-5-[2-(phosphonooxy)ethyl]-1,3-thiazole-2-carboxylate + 2 H+ <-> CO2 + Diphosphate + Thiamin monophosphate in the cytosol. Thiamine-phosphate diphosphorylase, encoded by 979213.3.1539_5.peg or 979213.3.1653_5.peg.
- ATP + Thiamin -> AMP + H+ + Thiamine diphosphate in the cytosol. Thiamin Pyrophosphokinase (Ec 2.7.6.2), encoded by HMPREF9981_RS07410.
- H2O + Thiamin -> 4-Amino-5-hydroxymethyl-2-methylpyrimidine + 4-Methyl-5-(2-hydroxyethyl)-thiazole + H+ in the cytosol. thiaminase (EC 3.5.99.2), encoded by HMPREF9981_RS03005 or (HMPREF9981_RS09365 or nagB).
- 4-Amino-5-hydroxymethyl-2-methylpyrimidine + ATP -> 4-Amino-2-methyl-5-phosphomethylpyrimidine + ADP + H+ in the cytosol. hydroxymethylpyrimidine kinase (ATP) (EC 2.7.1.49), encoded by HMPREF9981_RS03010.
- 4-Amino-2-methyl-5-phosphomethylpyrimidine + ATP -> 2-Methyl-4-amino-5-hydroxymethylpyrimidine diphosphate + ADP in the cytosol. phosphomethylpyrimidine kinase (EC 2.7.4.7), encoded by 979213.3.1655_18.peg.
- 4-Methyl-5-(2-hydroxyethyl)-thiazole + ATP -> 4-Methyl-5-(2-phosphoethyl)-thiazole + ADP + H+ in the cytosol. hydroxyethylthiazole kinase (EC 2.7.1.50), encoded by WP_001829971.1 or HMPREF9981_RS03015.